NAD metabolism in Lachnobacterium bovis NK4B19
Subsystem of AGORA2 Lachnobacterium bovis NK4B19, a genome-scale metabolic model of Lachnobacterium bovis NK4B19, version 2.01. It holds 15 reactions and 10 genes.
Reactions are grouped by the subsystem they have in other AGORA2 strains.

1. L-aspartate oxidase, EC 1.4.3.16
   L-aspartate + H2O + O2 → Hydrogen peroxide + Ammonium + Oxaloacetate  (cytoplasm)
   Genes: G620_RS0104615

2. L-aspartate oxidase, EC 1.4.3.16
   L-aspartate + Fumarate → H+ + Iminoaspartate + Succinate  (cytoplasm)

3. quinolinate synthase, EC 4.1.99.-
   Dihydroxyacetone phosphate + Iminoaspartate → 2 H2O + phosphate + quinolinate(2-)  (cytoplasm)
   Genes: G620_RS0104620

4. Nicotinate-Nucleotide Diphosphorylase (Carboxylating), EC 2.4.2.19
   2 H+ + 5-Phospho-alpha-D-ribose 1-diphosphate + quinolinate(2-) → CO2 + Nicotinate D-ribonucleotide + Diphosphate  (cytoplasm)
   Genes: G620_RS0104610

5. Nicotinate-Nucleotide Adenylyltransferase, EC 2.7.7.1, 2.7.7.18
   ATP + H+ + Nicotinate D-ribonucleotide → Deamino-NAD+ + Diphosphate  (cytoplasm)
   Genes: G620_RS0102110

6. NAD synthase (nh3), EC 6.3.1.5, 6.3.5.1
   ATP + Deamino-NAD+ + Ammonium → AMP + H+ + NAD+ + Diphosphate  (cytoplasm)
   Genes: G620_RS0107970

7. NAD Synthase (Glutamine-Hydrolysing), EC 6.3.5.1
   ATP + Deamino-NAD+ + L-glutamine + H2O → AMP + L-glutamate + H+ + NAD+ + Diphosphate  (cytoplasm)
   Genes: G620_RS0107970

8. Nicotinate-nucleotide dimethylbenzimidazole phosphoribosyltransferase, EC 2.4.2.21
   5,6-Dimethylbenzimidazole + Nicotinate D-ribonucleotide → N1-(5-Phospho-alpha-D-ribosyl)-5,6-dimethylbenzimidazole + H+ + Nicotinate  (cytoplasm)
   Genes: G620_RS0105925

9. NAPRTase, EC 2.4.2.11
   H+ + Nicotinate + 5-Phospho-alpha-D-ribose 1-diphosphate → Nicotinate D-ribonucleotide + Diphosphate  (cytoplasm)
   Genes: G620_RS0109360

10. nucleotide phosphatase, EC 2.4.2.1
   H+ + Nicotinate + alpha-D-Ribose 1-phosphate ⇌ Nicotinate D-ribonucleoside + phosphate  (cytoplasm)
   Genes: G620_RS0106910

11. L-aspartate oxidase, EC 1.4.3.16
   L-aspartate + O2 → Hydrogen peroxide + H+ + Iminoaspartate  (cytoplasm)
   Genes: G620_RS0104615

12. NAD Kinase, EC 2.7.1.23
   ATP + NAD+ → ADP + H+ + NADP+  (cytoplasm)
   Genes: G620_RS0103555

13. NAD kinase (dTTP), EC 2.7.1.23
   dTTP + NAD+ → dTDP + H+ + NADP+  (cytoplasm)
   Genes: G620_RS0103555

14. Purine-Nucleoside Phosphorylase, EC 2.4.2.-, 2.4.2.1
   phosphate + N-Ribosylnicotinamide ⇌ H+ + Nicotinamide + alpha-D-Ribose 1-phosphate  (cytoplasm)
   Genes: G620_RS0106910

15. nicotinamidase, EC 3.5.1.19
   H2O + Nicotinamide → Nicotinate + Ammonium  (cytoplasm)
   Genes: G620_RS0109355